Cell wall biosynthesis in Blautia nov ERR2221269
Subsystem of AGORA2 Blautia nov ERR2221269, a genome-scale metabolic model of Blautia nov ERR2221269, version 2.01. It holds 39 reactions and 24 genes.

1. CDP-glycerol polyglycerophosphate glycerophosphotransferase (CDPGLYCGPT)
   N-Acetyl-beta-D-mannosaminyl-1,4-N-acetyl-D- glucosaminyldiphosphoundecaprenol + 45 CDPglycerol <-> 45 CMP + 45 H+ + Prenol-45n teichoic acid  (cytosol)
   Genes: unknown gene and ERR2221269.contigs.RAST.CDS.2507
   MetaNetX MNXR28650

2. D-alanine-polyphosphoribitol ligase (ALAPGPL)
   45 D-alanine + 45 ATP + Prenol-45n teichoic acid -> 45 AMP + 45 H2O + 45 Diphosphate + Prenol-45n teichoic acid-alanine substituted  (cytosol)
   MetaNetX MNXR28649

3. Teichoic acid D-alanine substituted export (TECAAE)
   Peptidoglycan polymer (n-1 subunits) + Prenol-45n teichoic acid-alanine substituted <-> glycerol teichoic acid (n=45), linked, D-ala substituted + Undecaprenyl phosphate  (cytosol)
   Genes: ERR2221269.contigs.RAST.CDS.2968 and (ERR2221269.contigs.RAST.CDS.2512 or ERR2221269.contigs.RAST.CDS.2969 or ERR2221269.contigs.RAST.CDS.2454 or ERR2221269.contigs.RAST.CDS.3661)
   MetaNetX MNXR28654

4. UDP-N-acetylglucosamine:undecaprenylphosphate N-acetylglucosamine -1-phosphate transferase (ACGAMT), EC 2.7.8.33
   UDP-N-acetyl-alpha-D-glucosamine(2-) + Undecaprenyl phosphate -> UMP + Undecaprenyl diphospho N-acetyl-glucosamine  (cytosol)
   MetaNetX MNXR81467

5. Minor teichoic acid synthesis (n=30) (TECA4S)
   H2O + 30 UDP-N-acetyl-D-galactosamine(2-) + 30 UDPglucose <-> minor teichoic acid (acetylgalactosamine glucose phosphate, n=30) + 30 UDP + 30 UMP  (cytosol)
   MetaNetX MNXR84311

6. teichuronic acid n=45 unlinked GalNAc-GlcA repeated (TEICH45)
   45 UDP-N-acetyl-D-galactosamine(2-) + 45 UDP-D-glucuronate <-> 45 H+ + teichuronic acid (GlcA + GalNac, 45 repeating unit) + 45 UDP + 45 UMP  (cytosol)
   Genes: ERR2221269.contigs.RAST.CDS.2364 and unknown genes
   MetaNetX MNXR67395

7. phospho-N-acetylmuramoyl-pentapeptide-transferase (gamma-glutamate) (PAPPT2), EC 2.7.8.13
   UDP-N-acetylmuramoyl-L-alanyl-gamma-D-glutamyl-L-lysyl-D-alanyl-D-alanine + Undecaprenyl phosphate -> Undecaprenyl-diphospho-N-acetylmuramoyl-L-alanyl-gamma-D-glutamyl-L-lysyl-D-alanyl-D-alanine + UMP  (cytosol)
   Genes: ERR2221269.contigs.RAST.CDS.3828
   MetaNetX MNXR55822

8. UDP-N-acetylglucosamine-N-acetylmuramyl-(pentapeptide)pyrophosphoryl-undecaprenol N-acetylglucosamine transferase (UAGPT2), EC 2.4.1.227
   Undecaprenyl-diphospho-N-acetylmuramoyl-L-alanyl-gamma-D-glutamyl-L-lysyl-D-alanyl-D-alanine + UDP-N-acetyl-alpha-D-glucosamine(2-) -> H+ + Undecaprenyl-diphospho-N-acetylmuramoyl-(N-acetylglucosamine)-L-alanyl-gamma-D-glutamyl-L-lysyl-D-alanyl-D-alanine + UDP  (cytosol)
   Genes: ERR2221269.contigs.RAST.CDS.3734
   MetaNetX MNXR55984

9. glutamine synthetase (uaaGgla) (GLNSP2), EC 6.3.1.2
   ATP + Ammonium + Undecaprenyl-diphospho-N-acetylmuramoyl-(N-acetylglucosamine)-L-alanyl-gamma-D-glutamyl-L-lysyl-D-alanyl-D-alanine -> ADP + H+ + phosphate + Undecaprenyl-diphospho-N-acetylmuramoyl-(N-acetylglucosamine)-L-alanyl-D-isoglutaminyl-L-lysyl-D-alanyl-D-alanine  (cytosol)
   Genes: ERR2221269.contigs.RAST.CDS.718
   MetaNetX MNXR83020

10. phospho-N-acetylmuramoyl-pentapeptide-transferase (meso-2,6-diaminopimelate) (PAPPT3), EC 2.7.8.13
   Undecaprenyl phosphate + UDP-N-acetylmuramoyl-L-alanyl-D-glutamyl-meso-2,6-diaminopimeloyl-D-alanyl-D-alanine -> Undecaprenyl-diphospho-N-acetylmuramoyl-L-alanyl-D-glutamyl-meso-2,6-diaminopimeloyl-D-alanyl-D-alanine + UMP  (cytosol)
   Genes: ERR2221269.contigs.RAST.CDS.3828
   MetaNetX MNXR4101

11. UDP-N-acetylglucosamine-N-acetylmuramyl-(pentapeptide)pyrophosphoryl-undecaprenol N-acetylglucosamine transferase (UAGPT3), EC 2.4.1.227
   UDP-N-acetyl-alpha-D-glucosamine(2-) + Undecaprenyl-diphospho-N-acetylmuramoyl-L-alanyl-D-glutamyl-meso-2,6-diaminopimeloyl-D-alanyl-D-alanine -> H+ + Undecaprenyl-diphospho-N-acetylmuramoyl-(N-acetylglucosamine)-L-ala-D-glu-meso-2,6-diaminopimeloyl-D-ala-D-ala + UDP  (cytosol)
   Genes: ERR2221269.contigs.RAST.CDS.3734
   MetaNetX MNXR55985

12. glutamine synthetase (uaagmda) (GLNSP3), EC 6.3.1.2
   ATP + Ammonium + Undecaprenyl-diphospho-N-acetylmuramoyl-(N-acetylglucosamine)-L-ala-D-glu-meso-2,6-diaminopimeloyl-D-ala-D-ala -> ADP + H+ + phosphate + Undecaprenyl-diphospho-N-acetylmuramoyl-(N-acetylglucosamine)-L-alanyl-D-glutaminyl-meso-2,6-diaminopimeloyl-D-alanyl-D-alanine  (cytosol)
   Genes: ERR2221269.contigs.RAST.CDS.718
   MetaNetX MNXR83021

13. Peptidoglycan subunit synthesis (PEPGLY)
   Peptidoglycan polymer (n-1 subunits) + H+ + Undecaprenyl-diphospho-N-acetylmuramoyl-(N-acetylglucosamine)-L-ala-D-glu-meso-2,6-diaminopimeloyl-D-ala-D-ala -> Peptidoglycan polymer (n subunits) + CO2 + Undecaprenyl diphosphate  (cytosol)
   Genes: ERR2221269.contigs.RAST.CDS.1296
   MetaNetX MNXR67415

14. undecaprenyl-diphosphatase (UDCPDP), EC 3.6.1.27
   H2O + Undecaprenyl diphosphate -> H+ + phosphate + Undecaprenyl phosphate  (cytosol)
   Genes: ERR2221269.contigs.RAST.CDS.3544 or ERR2221269.contigs.RAST.CDS.93
   MetaNetX MNXR55989

15. Teichoic acid glucose substituted export (TECAGE)
   Peptidoglycan polymer (n-1 subunits) + Prenol-45n teichoic acid-glucose substituted <-> glycerol teichoic acid (n=45), linked, glucose substituted + Undecaprenyl phosphate  (cytosol)
   Genes: (ERR2221269.contigs.RAST.CDS.3661 or ERR2221269.contigs.RAST.CDS.2969 or ERR2221269.contigs.RAST.CDS.2454 or ERR2221269.contigs.RAST.CDS.2512) and ERR2221269.contigs.RAST.CDS.2968
   MetaNetX MNXR28653

16. Teichoic acid unsubstituted export (TECAUE)
   Peptidoglycan polymer (n-1 subunits) + Prenol-45n teichoic acid <-> glycerol teichoic acid (n=45), linked, unsubstituted + Undecaprenyl phosphate  (cytosol)
   Genes: ERR2221269.contigs.RAST.CDS.2968 and (ERR2221269.contigs.RAST.CDS.2512 or ERR2221269.contigs.RAST.CDS.2454 or ERR2221269.contigs.RAST.CDS.2969 or ERR2221269.contigs.RAST.CDS.3661)
   MetaNetX MNXR28652

17. Polyglycerol-phosphate alpha-glucosyltransferase (PGPGT)
   Prenol-45n teichoic acid + 45 UDPglucose <-> 45 H+ + Prenol-45n teichoic acid-glucose substituted + 45 UDP  (cytosol)
   MetaNetX MNXR80491

18. glucosamine-1-phosphate N-acetyltransferase (G1PACT), EC 2.3.1.157
   Acetyl-CoA + D-Glucosamine 1-phosphate -> N-Acetyl-D-glucosamine 1-phosphate + CoA + H+  (cytosol)
   Genes: ERR2221269.contigs.RAST.CDS.602 and unknown gene
   MetaNetX MNXR2417

19. glutamine synthetase (uaaAgld) (GLNSP1), EC 6.3.1.2
   ATP + Ammonium + Undecaprenyl-diphospho-N-acetylmuramoyl-(N-acetylglucosamine)-L-alanyl-D-glutamyl-L-lysyl-D-alanyl-D-alanine -> ADP + H+ + phosphate + Undecaprenyl-diphospho-N-acetylmuramoyl-(N-acetylglucosamine)-L-alanyl-D-glutaminyl-L-lysyl-D-alanyl-D-alanine  (cytosol)
   Genes: ERR2221269.contigs.RAST.CDS.718
   MetaNetX MNXR83019

20. Hexadecanoyl(palmitoyl)-glycerol-3-phosphate O-acyltransferase (HDG3PACT)
   Glycerol 3-phosphate + fa6coa,Iso-C16:0 CoA Isohexadecanoyl-CoA <-> 1-hexadecanoyl-sn-glycerol 3-phosphate + CoA  (cytosol)
   Genes: ERR2221269.contigs.RAST.CDS.3484 and ERR2221269.contigs.RAST.CDS.4105
   MetaNetX MNXR80496

21. phosphoglucosamine mutase (PGAMT), EC 5.4.2.10
   D-Glucosamine 1-phosphate <-> D-Glucosamine 6-phosphate  (cytosol)
   Genes: ERR2221269.contigs.RAST.CDS.4090 or ERR2221269.contigs.RAST.CDS.913
   MetaNetX MNXR4183

22. Stearoyl-glycerol-3-phosphate O-acyltransferase (SGAT)
   Glycerol 3-phosphate + Stearoyl-CoA (n-C18:0CoA) -> 1-octadecanoyl-sn-glycerol 3-phosphate + CoA  (cytosol)
   Genes: ERR2221269.contigs.RAST.CDS.4105 and ERR2221269.contigs.RAST.CDS.3484
   MetaNetX MNXR92341

23. Tetradecanoyl-CoA(myristoyl)-glycerol-3-phosphate O-acyltransferase (TDG3PACT)
   Glycerol 3-phosphate + Tetradecanoyl-CoA (n-C14:0CoA) <-> 1-tetradecanoyl-sn-glycerol 3-phosphate + CoA  (cytosol)
   Genes: ERR2221269.contigs.RAST.CDS.4105 and ERR2221269.contigs.RAST.CDS.3484
   MetaNetX MNXR28660

24. DTDP-4-Dehydrorhamnose 3, 5-Epimerase (TDPDRE), EC 5.1.3.13
   dTDP-4-dehydro-6-deoxy-alpha-D-glucose(2-) -> dTDP-4-dehydro-6-deoxy-L-mannose(2-)  (cytosol)
   Genes: ERR2221269.contigs.RAST.CDS.2967
   MetaNetX MNXR74752

25. myristoyl-lipoteichoic acid synthesis (n=24), linked, unsubstituted (TECA1S140), EC 2.7.8.12
   24 CDPglycerol + Diglucosyl-1,2 dimyristoylglycerol <-> 24 CMP + 24 H+ + Myristoyllipoteichoic acid (n=24), linked, unsubstituted  (cytosol)
   Genes: ERR2221269.contigs.RAST.CDS.2507
   MetaNetX MNXR28747

26. palmitoyl-lipoteichoic acid synthesis (n=24), linked, unsubstituted (TECA1S160), EC 2.7.8.12
   24 CDPglycerol + Diglucosyl-1,2 dipalmitoylglycerol <-> 24 CMP + 24 H+ + Palmitoyllipoteichoic acid (n=24), linked, unsubstituted  (cytosol)
   Genes: ERR2221269.contigs.RAST.CDS.2507
   MetaNetX MNXR28746

27. stearoyl-lipoteichoic acid synthesis (n=24), linked, unsubstituted (TECA1S180), EC 2.7.8.12
   24 CDPglycerol + Diglucosyl-1,2 distearoylglycerol <-> 24 CMP + 24 H+ + Stearoyllipoteichoic acid (n=24), linked, unsubstituted  (cytosol)
   Genes: ERR2221269.contigs.RAST.CDS.2507
   MetaNetX MNXR28748

28. anteisopentadecanoyl-lipoteichoic acid synthesis (n=24), linked, unsubstituted (TECA1SAI15), EC 2.7.8.12
   24 CDPglycerol + Diglucosyl-1,2 dianteisopentadecanoylglycerol <-> Anteisopentadecanoyllipoteichoic acid (n=24), linked, unsubstituted + 24 CMP + 24 H+  (cytosol)
   Genes: ERR2221269.contigs.RAST.CDS.2507
   MetaNetX MNXR28753

29. anteisoheptadecanoyl-lipoteichoic acid synthesis (n=24), linked, unsubstituted (TECA1SAI17), EC 2.7.8.12
   24 CDPglycerol + Diglucosyl-1,2 dianteisoheptadecanoylglycerol <-> Anteisoheptadecanoyllipoteichoic acid (n=24), linked, unsubstituted + 24 CMP + 24 H+  (cytosol)
   Genes: ERR2221269.contigs.RAST.CDS.2507
   MetaNetX MNXR28750

30. isotetradecanoyl-lipoteichoic acid synthesis (n=24), linked, unsubstituted (TECA1SI14), EC 2.7.8.12
   24 CDPglycerol + Diglucosyl-1,2 diisotetradecanoylglycerol <-> 24 CMP + 24 H+ + Isotetradecanoyllipoteichoic acid (n=24), linked, unsubstituted  (cytosol)
   Genes: ERR2221269.contigs.RAST.CDS.2507
   MetaNetX MNXR28751

31. isopentadecanoyl-lipoteichoic acid synthesis (n=24), linked, unsubstituted (TECA1SI15), EC 2.7.8.12
   24 CDPglycerol + Diglucosyl-1,2 diisopentadecanoylglycerol <-> 24 CMP + 24 H+ + Isopentadecanoyllipoteichoic acid (n=24), linked, unsubstituted  (cytosol)
   Genes: ERR2221269.contigs.RAST.CDS.2507
   MetaNetX MNXR28752

32. isohexadecanoyl-lipoteichoic acid synthesis (n=24), linked, unsubstituted (TECA1SI16), EC 2.7.8.12
   24 CDPglycerol + Diglucosyl-1,2 diisohexadecanoylglycerol <-> 24 CMP + 24 H+ + Isohexadecanoyllipoteichoic acid (n=24), linked, unsubstituted  (cytosol)
   Genes: ERR2221269.contigs.RAST.CDS.2507
   MetaNetX MNXR28754

33. isoheptadecanoyl-lipoteichoic acid synthesis (n=24), linked, unsubstituted (TECA1SI17), EC 2.7.8.12
   24 CDPglycerol + Diglucosyl-1,2 diisoheptadecanoylglycerol <-> 24 CMP + 24 H+ + Isoheptadecanoyllipoteichoic acid (n=24), linked, unsubstituted  (cytosol)
   Genes: ERR2221269.contigs.RAST.CDS.2507
   MetaNetX MNXR28749

34. UDP-N-acetylenolpyruvoylglucosamine reductase (UAPGR), EC 1.1.1.158
   H+ + NADPH + UDP-N-acetyl-3-O-(1-carboxyvinyl)-D-glucosamine -> NADP+ + UDP-N-acetylmuramate  (cytosol)
   Genes: ERR2221269.contigs.RAST.CDS.3144
   MetaNetX MNXR55988

35. UDP-N-acetylmuramoyl-L-alanine synthetase (UAMAS), EC 6.3.2.8
   L-alanine + ATP + UDP-N-acetylmuramate -> ADP + H+ + phosphate + UDP-N-acetylmuramoyl-L-alanine  (cytosol)
   Genes: ERR2221269.contigs.RAST.CDS.3752
   MetaNetX MNXR55986

36. UDP-N-acetylmuramoyl-L-alanyl-D-glutamate synthetase (UAMAGS), EC 6.3.2.9
   ATP + D-Glutamate + UDP-N-acetylmuramoyl-L-alanine -> ADP + H+ + phosphate + UDP-N-acetylmuramoyl-L-alanyl-D-glutamate  (cytosol)
   Genes: ERR2221269.contigs.RAST.CDS.3827
   MetaNetX MNXR5205

37. UDP-N-acetylmuramoyl-L-alanyl-D-glutamyl-meso-2,6-diaminopimelate synthetase (UAAGDS), EC 6.3.2.13
   meso-2,6-Diaminoheptanedioate + ATP + UDP-N-acetylmuramoyl-L-alanyl-D-glutamate -> ADP + H+ + phosphate + UDP-N-acetylmuramoyl-L-alanyl-D-gamma-glutamyl-meso-2,6-diaminopimelate  (cytosol)
   Genes: ERR2221269.contigs.RAST.CDS.3848
   MetaNetX MNXR5186

38. UDP-N-acetylmuramoyl-L-alanyl-D-glutamyl-meso-2,6-diaminopimeloyl-D-alanyl-D-alanine synthetase (UGMDDS), EC 6.3.2.15
   D-Alanyl-D-alanine + ATP + UDP-N-acetylmuramoyl-L-alanyl-D-gamma-glutamyl-meso-2,6-diaminopimelate -> ADP + H+ + phosphate + UDP-N-acetylmuramoyl-L-alanyl-D-glutamyl-meso-2,6-diaminopimeloyl-D-alanyl-D-alanine  (cytosol)
   MetaNetX MNXR5251

39. Undecaprenyl diphosphate synthase (UDCPDPS), EC 2.5.1.31
   Farnesyl diphosphate + 8 Isopentenyl diphosphate -> 8 Diphosphate + Undecaprenyl diphosphate  (cytosol)
   Genes: ERR2221269.contigs.RAST.CDS.2580
   MetaNetX MNXR55990